Glutathione metabolism - Escherichia coli UMNK88 (ETEC, porcine)
KEGG pathway eun00480
Organism: Escherichia coli UMNK88 (ETEC, porcine) (Prokaryotes > Bacteria > Enterobacteria > Escherichia)
The steps and any description are KEGG's general ones. This genome's genes are matched to them by orthology.
Class: Metabolism > Metabolism of other amino acids

## Glutathione biosynthesis, glutamate => glutathione (module M00118, complete in this genome)
1. L-Glutamate => gamma-L-Glutamyl-L-cysteine. ATP + L-Glutamate + L-Cysteine <=> ADP + Orthophosphate + gamma-L-Glutamyl-L-cysteine (R00894, EC 6.3.2.2). Catalysed by glutamate---cysteine ligase: gshA (UMNK88_3358); glutamate---cysteine ligase / carboxylate-amine ligase: ybdK (UMNK88_610).
2. gamma-L-Glutamyl-L-cysteine => Glutathione. ATP + gamma-L-Glutamyl-L-cysteine + Glycine <=> ADP + Orthophosphate + Glutathione (R00497, EC 6.3.2.3). Catalysed by glutathione synthase: gshB (UMNK88_3643).

## Further reactions
  5-Oxoproline => L-Glutamate. ATP + 5-Oxoproline + 2 H2O <=> ADP + Orthophosphate + L-Glutamate (R00251, EC 3.5.2.9). Catalysed by 5-oxoprolinase (ATP-hydrolysing) subunit A: UMNK88_749; 5-oxoprolinase (ATP-hydrolysing) subunit B: UMNK88_747; 5-oxoprolinase (ATP-hydrolysing) subunit C: UMNK88_748.
  NADPH + Glutathione disulfide => NADP+ + Glutathione. 2 Glutathione + NADP+ <=> Glutathione disulfide + NADPH + H+ (R00115, EC 1.8.1.7). Catalysed by glutathione reductase (NADPH): gor (UMNK88_4275).
  Glutathione => Glutathione disulfide. Hydrogen peroxide + 2 Glutathione <=> Glutathione disulfide + 2 H2O (R00274, EC 1.11.1.9). Catalysed by glutathione peroxidase: UMNK88_2173.
  Glutathione => Cys-Gly + L-Glutamate. Glutathione + H2O <=> Cys-Gly + L-Glutamate (R00494, EC 3.4.19.13). Catalysed by gamma-glutamyltranspeptidase / glutathione hydrolase: ggt (UMNK88_4215).
  Cys-Gly => Glycine + L-Cysteine. Cys-Gly + H2O <=> L-Cysteine + Glycine (R00899, EC 3.4.11.1, 3.4.11.2, 3.4.11.23, 3.4.13.-). Catalysed by leucyl aminopeptidase: UMNK88_5205; aminopeptidase N: pepN (UMNK88_1087); dipeptidase D: pepD (UMNK88_271); PepB aminopeptidase: UMNK88_3175.
  Glutathione + L-Amino acid => (5-L-Glutamyl)-L-amino acid + Cys-Gly. Glutathione + L-Amino acid <=> Cys-Gly + (5-L-Glutamyl)-L-amino acid (R01262, EC 2.3.2.2). Catalysed by gamma-glutamyltranspeptidase / glutathione hydrolase: ggt.
  Spermidine + Glutathione => Glutathionylspermidine. ATP + Glutathione + Spermidine <=> ADP + Orthophosphate + Glutathionylspermidine (R01917, EC 6.3.1.8). Catalysed by glutathionylspermidine amidase/synthetase: UMNK88_3745.
  Glutathionylspermidine => Spermidine + Glutathione. Glutathionylspermidine + H2O <=> Glutathione + Spermidine (R01918, EC 3.5.1.78). Catalysed by glutathionylspermidine amidase/synthetase: UMNK88_3745.
  RX + Glutathione => R-S-Glutathione. RX + Glutathione <=> Halide + R-S-Glutathione (R03522, EC 2.5.1.18). Catalysed by glutathione S-transferase: gst (UMNK88_2095), UMNK88_2852, UMNK88_878.
  R-S-Glutathione => R-S-Cysteinylglycine + L-Glutamate. R-S-Glutathione + H2O <=> R-S-Cysteinylglycine + L-Glutamate (R03916, EC 2.3.2.2). Catalysed by gamma-glutamyltranspeptidase / glutathione hydrolase: ggt.
  R-S-Cysteinylglycine => S-Substituted L-cysteine + Glycine. R-S-Cysteinylglycine + H2O <=> S-Substituted L-cysteine + Glycine (R04951, EC 3.4.11.1, 3.4.11.2, 3.4.11.23, 3.4.13.-). Catalysed by leucyl aminopeptidase: UMNK88_5205; aminopeptidase N: pepN; dipeptidase D: pepD; PepB aminopeptidase: UMNK88_3175.
  Glutathione <=> Cys-Gly + 5-Oxoproline (R11861, EC 4.3.2.7). Catalysed by glutathione-specific gamma-glutamylcyclotransferase: UMNK88_1537.
  NADP+ => NADPH. Isocitrate + NADP+ <=> 2-Oxoglutarate + CO2 + NADPH + H+ (R00267, EC 1.1.1.42). Catalysed by isocitrate dehydrogenase: icd (UMNK88_1468).
  NADP+ => NADPH. 6-Phospho-D-gluconate + NADP+ <=> D-Ribulose 5-phosphate + CO2 + NADPH + H+ (R01528, EC 1.1.1.44). Catalysed by 6-phosphogluconate dehydrogenase: gnd (UMNK88_2577).
  NADP+ => NADPH. beta-D-Glucose 6-phosphate + NADP+ <=> D-Glucono-1,5-lactone 6-phosphate + NADPH + H+ (R02736, EC 1.1.1.363, 1.1.1.49). Catalysed by glucose-6-phosphate 1-dehydrogenase: zwf (UMNK88_2323).
  L-Ornithine => Putrescine. L-Ornithine <=> Putrescine + CO2 (R00670, EC 4.1.1.17). Catalysed by ornithine decarboxylase: UMNK88_3664, speF (UMNK88_729).
  Putrescine => Spermidine. S-Adenosylmethioninamine + Putrescine <=> 5'-Methylthioadenosine + Spermidine (R01920, EC 2.5.1.16). Catalysed by spermidine synthase: speE (UMNK88_119).
  Cadaverine => Aminopropylcadaverine. S-Adenosylmethioninamine + Cadaverine <=> 5'-Methylthioadenosine + Aminopropylcadaverine (R08359, EC 2.5.1.16). Catalysed by spermidine synthase: speE.

## Compounds on the reference map, across all species
NADPH; NADP+; Acetyl-CoA; L-Glutamate; Glycine; Glutathione; Ascorbate; L-Ornithine; L-Cysteine; Glutathione disulfide; Putrescine; L-Amino acid; Spermidine; gamma-L-Glutamyl-L-cysteine; Spermine; RX; Cys-Gly; Cadaverine; 5-Oxoproline; Trypanothione; R-S-Glutathione; Trypanothione disulfide; Bis-gamma-glutamylcystine; (5-L-Glutamyl)-L-amino acid; Dehydroascorbate; S-Substituted L-cysteine; S-Substituted N-acetyl-L-cysteine; R-S-Cysteinylglycine; Glutathionylspermidine; Glutathionylspermine; Bis(glutathionyl)spermine; Bis(glutathionyl)spermine disulfide; Aminopropylcadaverine; Glutathionylaminopropylcadaverine; Homotrypanothione; Homotrypanothione disulfide; Tryparedoxin; Tryparedoxin disulfide

## Modules complete in this genome
  Glutathione biosynthesis, glutamate => glutathione (M00118)

## Related pathways
  Arginine biosynthesis; Alanine, aspartate and glutamate metabolism; Cysteine and methionine metabolism; Taurine and hypotaurine metabolism; Cyanoamino acid metabolism
